AGORA2 Kluyvera cryocrescens L2: Benzoate degradation
Organism: Kluyvera cryocrescens L2
8 reactions and 11 genes.
Reactions are grouped by the subsystem they have in other AGORA2 strains.

1. 2-Oxo-2,5-dihydrofuran-5-acetate delta3-delat2-isomerase (25K5O2AI), EC 5.3.3.4
   Muconolactone ⇌ 5-Oxo-4,5-dihydrofuran-2-acetate  (cytoplasm)
   Genes: KP80_RS20425
   MetaNetX MNXR3657

2. 3-oxoadipate enol-lactone hydrolase (OXOAEL), EC 3.1.1.24
   5-Oxo-4,5-dihydrofuran-2-acetate + H2O → 3-Oxoadipate + H+  (cytoplasm)
   Genes: KP80_RS09395
   MetaNetX MNXR4008

3. 4-oxalocrotonate tautomerase (2HMCOXT), EC 5.3.2.6
   2-Hydroxymuconate ⇌ 4-Oxalocrotonate  (cytoplasm)
   Genes: KP80_RS05600
   MetaNetX MNXR59574

4. protocatechuate 3,4-dioxygenase (34DCCBR), EC 1.13.11.3
   Protocatechuate + O2 → 3-Carboxy-cis,cis-muconate + 2 H+  (cytoplasm)
   Genes: KP80_RS05020 or KP80_RS05025
   MetaNetX MNXR4119

5. 2-Carboxy-2,5-dihydro-5-oxofuran-2-acetate lyase (decyclizing) (PCAB), EC 5.5.1.2
   2-Carboxy-2,5-dihydro-5-oxofuran-2-acetate ⇌ 3-Carboxy-cis,cis-muconate + H+  (cytoplasm)
   Genes: KP80_RS09400
   MetaNetX MNXR3655

6. catechol 1,2-dioxygenase (CATDOX), EC 1.13.11.1
   Catechol + O2 → cis,cis-Muconate + H+  (cytoplasm)
   Genes: KP80_RS20430
   MetaNetX MNXR1048

7. muconate cycloisomerase (MUCCYCI), EC 5.5.1.1
   cis,cis-Muconate + H+ ⇌ mucolactone  (cytoplasm)
   Genes: KP80_RS20420
   MetaNetX MNXR3656

8. 4-carboxymuconolactone decarboxylase (CMLDC), EC 4.1.1.44
   2-Carboxy-2,5-dihydro-5-oxofuran-2-acetate + H+ → 5-Oxo-4,5-dihydrofuran-2-acetate + CO2  (cytoplasm)
   Genes: KP80_RS13820 or KP80_RS00205 or KP80_RS09390
   MetaNetX MNXR228

Genes: KP80_RS20425, KP80_RS05600, KP80_RS05020, KP80_RS05025, KP80_RS20430, KP80_RS13820, KP80_RS00205, KP80_RS09390, KP80_RS20420, KP80_RS09395, KP80_RS09400